A KEGG organism pathway
Organism: Proteus mirabilis CYPV1 (Prokaryotes > Bacteria > Enterobacteria > Proteus)
The steps and any description are KEGG's general ones. This genome's genes are matched to them by orthology.
Only part of this genome's gene assignments is listed here.

[Reactions]
Propenoyl-CoA <=> 3-Hydroxypropionyl-CoA. 3-Hydroxypropionyl-CoA <=> Propenoyl-CoA + H2O (R03045, EC 4.2.1.17). Catalysed by 3-hydroxyacyl-CoA dehydrogenase / enoyl-CoA hydratase / 3-hydroxybutyryl-CoA epimerase: fadJ (AOB99_11050); 3-hydroxyacyl-CoA dehydrogenase / enoyl-CoA hydratase / 3-hydroxybutyryl-CoA epimerase / enoyl-CoA isomerase: fadB (AOB99_02000).
L-Aspartate => beta-Alanine. L-Aspartate <=> beta-Alanine + CO2 (R00489, EC 4.1.1.11, 4.1.1.15). Catalysed by aspartate 1-decarboxylase: AOB99_03765; glutamate decarboxylase: AOB99_08970.
3-Ureidopropionate <=> beta-Alanine. 3-Ureidopropionate + H2O <=> beta-Alanine + CO2 + Ammonia (R00905, EC 3.5.1.6). Catalysed by beta-ureidopropionase / N-carbamoyl-L-amino-acid hydrolase: AOB99_04195.
3-Aminopropanal => beta-Alanine. 3-Aminopropanal + NAD+ + H2O <=> beta-Alanine + NADH + H+ (R00904, EC 1.2.1.3). Catalysed by aldehyde dehydrogenase (NAD+): AOB99_12375.
4-Aminobutyraldehyde => 4-Aminobutanoate. 4-Aminobutyraldehyde + NAD+ + H2O <=> 4-Aminobutanoate + NADH + H+ (R02549, EC 1.2.1.3). Catalysed by aldehyde dehydrogenase (NAD+): AOB99_12375.

Name of this pathway: beta-Alanine metabolism - Proteus mirabilis CYPV1
KEGG pathway pvl00410
Class: Metabolism > Metabolism of other amino acids
